Cell wall biosynthesis in [Eubacterium] siraeum DSM 15702
Subsystem of Eubacterium siraeum DSM 15702 (cgj-tang/MAMBO_MCMC_run), a genome-scale metabolic model of [Eubacterium] siraeum DSM 15702. It holds 6 reactions and 6 genes.
The model file names no subsystems; reactions are grouped by the subsystem or pathway that their identifiers have in BiGG, VMH, KEGG or MetaCyc, so a group may be only a fragment of its pathway.

reaction | equation | compartment | EC | gene rule | PMID
HDG3PACT: Hexadecanoyl(palmitoyl)-glycerol-3-phosphate O-acyltransferase | Glycerol 3-phosphate + fa6coa,Iso-C16:0 CoA Isohexadecanoyl-CoA ⇌ 1-hexadecanoyl-sn-glycerol 3-phosphate + CoA | cytosol | - | (0000000.0.peg.2121 [g174] and 0000000.0.peg.2138 [g175]) or (0000000.0.peg.2121 [g174] and 0000000.0.peg.594 [g176]) | -
PEPGLY: Peptidoglycan subunit synthesis | Peptidoglycan polymer (n-1 subunits) + H+ + Undecaprenyl-diphospho-N-acetylmuramoyl-(N-acetylglucosamine)-L-ala-D-glu-meso-2,6-diaminopimeloyl-D-ala-D-ala → Peptidoglycan polymer (n subunits) + CO2 + Undecaprenyl diphosphate | cytosol | - | 0000000.0.peg.1920 [g311] | -
TDG3PACT: Tetradecanoyl-CoA(myristoyl)-glycerol-3-phosphate O-acyltransferase | Glycerol 3-phosphate + Tetradecanoyl-CoA (n-C14:0CoA) ⇌ 1-tetradecanoyl-sn-glycerol 3-phosphate + CoA | cytosol | - | (0000000.0.peg.2121 [g174] and 0000000.0.peg.2138 [g175]) or (0000000.0.peg.2121 [g174] and 0000000.0.peg.594 [g176]) | -
TECAAE: Teichoic acid D-alanine substituted export | Peptidoglycan polymer (n-1 subunits) + Prenol-45n teichoic acid-alanine substituted ⇌ glycerol teichoic acid (n=45), linked, D-ala substituted + Undecaprenyl phosphate | cytosol | - | 0000000.0.peg.1099 [g384] or 0000000.0.peg.690 [g385] | -
TECAGE: Teichoic acid glucose substituted export | Peptidoglycan polymer (n-1 subunits) + Prenol-45n teichoic acid-glucose substituted ⇌ glycerol teichoic acid (n=45), linked, glucose substituted + Undecaprenyl phosphate | cytosol | - | 0000000.0.peg.1099 [g384] or 0000000.0.peg.690 [g385] | -
TECAUE: Teichoic acid unsubstituted export | Peptidoglycan polymer (n-1 subunits) + Prenol-45n teichoic acid ⇌ glycerol teichoic acid (n=45), linked, unsubstituted + Undecaprenyl phosphate | cytosol | - | 0000000.0.peg.1099 [g384] or 0000000.0.peg.690 [g385] | -

Genes: 0000000.0.peg.2121, 0000000.0.peg.2138, 0000000.0.peg.594, 0000000.0.peg.1920, 0000000.0.peg.1099, 0000000.0.peg.690